A KEGG organism pathway
Organism: Halohasta litchfieldiae (Prokaryotes > Archaea > Methanobacteriota > Halohasta)
Derived from the reference map by orthology, which does not show that the pathway is active here.
Only part of this genome's gene assignments is listed here.

[Reactions]
  3'-Phosphoadenylyl sulfate => Sulfite. Thioredoxin + 3'-Phosphoadenylyl sulfate <=> Thioredoxin disulfide + Sulfite + Adenosine 3',5'-bisphosphate (R02021, EC 1.8.4.8). Catalysed by phosphoadenosine phosphosulfate reductase: halTADL_1776.
  Hydrogen sulfide => L-Cysteine. O-Acetyl-L-serine + Hydrogen sulfide <=> L-Cysteine + Acetate (R00897, EC 2.5.1.47). Catalysed by cysteine synthase: halTADL_1755.

The pathway described above: Sulfur cycle - Halohasta litchfieldiae
KEGG pathway hae01320
Class: Pathway map

[Modules complete in this genome]
  Cysteine biosynthesis, serine => cysteine (M00021)
